Cardiolipin Biosynthesis CL(i-13:0/i-13:0/a-17:0/i-17:0) (SMP0057271, PW058192)

Organism: Homo sapiens
Category: Disease

Summary:
Cardiolipin (CL) is an important component of the inner mitochondrial membrane where it constitutes about 20% of the total lipid composition. It is essential for the optimal function of numerous enzymes that are involved in mitochondrial energy metabolism. (Wikipedia) Cardiolipin biosynthesis occurs mainly in the mitochondria, but there also exists an alternative synthesis route for CDP-diacylglycerol that takes place in the endoplasmic reticulum. This second route may supplement this pathway. All membrane-localized enzymes are coloured dark green in the image. First, dihydroxyacetone phosphate (or glycerone phosphate) from glycolysis is used by the cytosolic enzyme glycerol-3-phosphate dehydrogenase [NAD(+)] to synthesize sn-glycerol 3-phosphate. Second, the mitochondrial outer membrane enzyme glycerol-3-phosphate acyltransferase esterifies an acyl-group to the sn-1 position of sn-glycerol 3-phosphate to form 1-acyl-sn-glycerol 3-phosphate (lysophosphatidic acid or LPA). Third, the enzyme 1-acyl-sn-glycerol-3-phosphate acyltransferase converts LPA into phosphatidic acid (PA or 1,2-diacyl-sn-glycerol 3-phosphate) by esterifying an acyl-group to the sn-2 position of the glycerol backbone. PA is then transferred to the inner mitochondrial membrane to continue cardiolipin synthesis. Fourth, magnesium-dependent phosphatidate cytidylyltransferase catalyzes the conversion of PA into CDP-diacylglycerol. Fifth, CDP-diacylglycerol--glycerol-3-phosphate 3-phosphatidyltransferase synthesizes phosphatidylglycerophosphate (PGP). Sixth, phosphatidylglycerophosphatase and protein-tyrosine phosphatase dephosphorylates PGP to form phosphatidylglycerol (PG). Last, cardiolipin synthase catalyzes the synthesis of cardiolipin by transferring a phosphatidyl group from a second CDP-diacylglycerol to PG. It requires a divalent metal cation cofactor. Newly synthesized cardiolipins undergo remodeling, a process carried out by the enzyme tafazzin. A mutated tafazzin gene disrupts this post-synthetic remodeling and causes Barth syndrome (BTHS), an X-linked human disease (PMID: 16973164). BTHS patients seem to lack acyl specificity and consequently, many potential cardiolipin species can exist (PMID: 16226238).

Steps:
1. NADH + Dihydroxyacetone phosphate + Hydrogen Ion => NAD + Glycerol 3-phosphate; enzyme: Glycerol-3-phosphate dehydrogenase [NAD(+)], cytoplasmic (GPD1)
2. Isotridecanoyl-CoA + Glycerol 3-phosphate => Coenzyme A + LPA(i-13:0/0:0); enzyme: Glycerol-3-phosphate acyltransferase 1, mitochondrial (GPAM)
3. LPA(i-13:0/0:0) + Isotridecanoyl-CoA => Coenzyme A + PA(i-13:0/i-13:0); enzyme: 1-acyl-sn-glycerol-3-phosphate acyltransferase epsilon (AGPAT5)
4. Cytidine triphosphate + PA(i-13:0/i-13:0) => CDP-DG(i-13:0/i-13:0) + Pyrophosphate; enzyme: Phosphatidate cytidylyltransferase 2 (CDS2); EC 2.7.7.41
5. CDP-DG(i-13:0/i-13:0) + Glycerol 3-phosphate => Cytidine monophosphate + PGP(i-13:0/i-13:0); enzyme: CDP-diacylglycerol--glycerol-3-phosphate 3-phosphatidyltransferase, mitochondrial (PGS1); EC 2.7.8.5
6. Water + PGP(i-13:0/i-13:0) => Phosphate + PG(i-13:0/i-13:0); enzyme: Phosphatidylglycerophosphatase and protein-tyrosine phosphatase 1 (PTPMT1)
7. CDP-DG(a-17:0/i-17:0) + PG(i-13:0/i-13:0) => Cytidine monophosphate + CL(i-13:0/i-13:0/a-17:0/i-17:0); enzyme: Cardiolipin synthase (CRLS1)

Linked pathways:
Glycolysis via Dihydroxyacetone phosphate

Proteins:
Phosphatidate cytidylyltransferase 2 (CDS2, O95674); Cardiolipin synthase (CRLS1, Q9UJA2); CDP-diacylglycerol--glycerol-3-phosphate 3-phosphatidyltransferase, mitochondrial (PGS1, Q32NB8); Glycerol-3-phosphate acyltransferase 1, mitochondrial (GPAM, Q9HCL2); Glycerol-3-phosphate dehydrogenase [NAD(+)], cytoplasmic (GPD1, P21695); Phosphatidylglycerophosphatase and protein-tyrosine phosphatase 1 (PTPMT1, Q8WUK0); 1-acyl-sn-glycerol-3-phosphate acyltransferase epsilon (AGPAT5, Q9NUQ2)

Metabolites:
CDP-DG(a-17:0/i-17:0); CDP-DG(i-13:0/i-13:0); CL(i-13:0/i-13:0/a-17:0/i-17:0); Coenzyme A; Cytidine monophosphate; Cytidine triphosphate; Dihydroxyacetone phosphate; Glycerol 3-phosphate; Hydrogen Ion; Isotridecanoyl-CoA; LPA(i-13:0/0:0); NAD; NADH; PA(i-13:0/i-13:0); PG(i-13:0/i-13:0); PGP(i-13:0/i-13:0); Phosphate; Pyrophosphate; Water

References:
PMID 16678169, PMID 21173190, PMID 22409430, PMID 18238778, PMID 16460752, PMID 24549054, PMID 7772607, PMID 14702039, PMID 17974005